Cardiolipin Biosynthesis CL(i-12:0/i-15:0/21:0/i-22:0) (PW597455)

Organism: Bos taurus
Category: Metabolic
Propagated by homology from PW412470

Reactions among these elements:
1. Dihydroxyacetone phosphate + NADH => Glycerol 3-phosphate + NAD; catalysed by Glycerol-3-phosphate dehydrogenase [NAD(+)], cytoplasmic (GPD1)
2. Isododecanoyl-CoA + Glycerol 3-phosphate => Coenzyme A + LysoPA(i-12:0/0:0); catalysed by Glycerol-3-phosphate acyltransferase
3. LysoPA(i-12:0/0:0) + Isopentadecanoyl-CoA => PA(i-12:0/i-15:0) + Coenzyme A; catalysed by 1-Acyl-sn-glycerol-3-phosphate acyltransferase epsilon
4. Cytidine triphosphate + PA(i-12:0/i-15:0) => Pyrophosphate + CDP-DG(i-12:0/i-15:0); catalysed by Phosphatidate cytidylyltransferase 2
5. CDP-DG(i-12:0/i-15:0) + Glycerol 3-phosphate => PGP(i-12:0/i-15:0) + Cytidine monophosphate; catalysed by CDP-diacylglycerol--glycerol-3-phosphate 3-phosphatidyltransferase, mitochondrial

Proteins:
Glycerol-3-phosphate dehydrogenase [NAD(+)], cytoplasmic (GPD1, Q5EA88); Glycerol-3-phosphate dehydrogenase [NAD(+)], cytoplasmic (GPD1, Q2HJE6); Phosphatidate cytidylyltransferase 2 (CDS2, A0JNC1); CDP-diacylglycerol--glycerol-3-phosphate 3-phosphatidyltransferase, mitochondrial (PGS1, Q2KJ28); Glycerol-3-phosphate acyltransferase; 1-Acyl-sn-glycerol-3-phosphate acyltransferase epsilon; Phosphatidylglycerophosphatase and protein-tyrosine phosphatase 1; Cardiolipin synthase

Genes in the diagram:
GPAM, AGPAT4, PTPMT1, CRLS1

Metabolites:
CDP-DG(i-12:0/i-15:0); Coenzyme A; Cytidine monophosphate; Cytidine triphosphate; Dihydroxyacetone phosphate; Glycerol 3-phosphate; Hydrogen Ion; Isododecanoyl-CoA; Isopentadecanoyl-CoA; LysoPA(i-12:0/0:0); NAD; NADH; PA(i-12:0/i-15:0); PG(16:0/16:0); PGP(i-12:0/i-15:0); Phosphate; Pyrophosphate; Water

Description:
Cardiolipin (CL) is an important component of the inner mitochondrial membrane where it constitutes about 20% of the total lipid composition. It is essential for the optimal function of numerous enzymes that are involved in mitochondrial energy metabolism (Wikipedia). Cardiolipin biosynthesis occurs mainly in the mitochondria, but there also exists an alternative synthesis route for CDP-diacylglycerol that takes place in the endoplasmic reticulum. This second route may supplement this pathway. All membrane-localized enzymes are coloured dark green in the image. First, dihydroxyacetone phosphate (or glycerone phosphate) from glycolysis is used by the cytosolic enzyme glycerol-3-phosphate dehydrogenase [NAD(+)] to synthesize sn-glycerol 3-phosphate. Second, the mitochondrial outer membrane enzyme glycerol-3-phosphate acyltransferase esterifies an acyl-group to the sn-1 position of sn-glycerol 3-phosphate to form 1-acyl-sn-glycerol 3-phosphate (lysophosphatidic acid or LPA). Third, the enzyme 1-acyl-sn-glycerol-3-phosphate acyltransferase converts LPA into phosphatidic acid (PA or 1,2-diacyl-sn-glycerol 3-phosphate) by esterifying an acyl-group to the sn-2 position of the glycerol backbone. PA is then transferred to the inner mitochondrial membrane to continue cardiolipin synthesis. Fourth, magnesium-dependent phosphatidate cytidylyltransferase catalyzes the conversion of PA into CDP-diacylglycerol. Fifth, CDP-diacylglycerol--glycerol-3-phosphate 3-phosphatidyltransferase synthesizes phosphatidylglycerophosphate (PGP). Sixth, phosphatidylglycerophosphatase and protein-tyrosine phosphatase dephosphorylates PGP to form phosphatidylglycerol (PG). Last, cardiolipin synthase catalyzes the synthesis of cardiolipin by transferring a phosphatidyl group from a second CDP-diacylglycerol to PG. It requires a divalent metal cation cofactor.